A KEGG organism pathway
Organism: Beijerinckia indica (Prokaryotes > Bacteria > Alphaproteobacteria > Beijerinckia)
Genes are placed on KEGG's reference pathway by orthology. The organism may not use every step.

Reaction sequence 1
1) beta-D-Glucose 6-phosphate => D-Glucono-1,5-lactone 6-phosphate. beta-D-Glucose 6-phosphate + NADP+ <=> D-Glucono-1,5-lactone 6-phosphate + NADPH + H+ (R02736, EC 1.1.1.363, 1.1.1.49). Catalysed by glucose-6-phosphate 1-dehydrogenase: Bind_0458, Bind_2867. Alternatively: beta-D-Glucose 6-phosphate + NAD+ <=> D-Glucono-1,5-lactone 6-phosphate + NADH + H+ (R10907, EC 1.1.1.363). Catalysed by glucose-6-phosphate 1-dehydrogenase: Bind_0458, Bind_2867.
2) D-Glucono-1,5-lactone 6-phosphate => 6-Phospho-D-gluconate. D-Glucono-1,5-lactone 6-phosphate + H2O <=> 6-Phospho-D-gluconate (R02035, EC 3.1.1.31). Catalysed by 6-phosphogluconolactonase: Bind_0456; 6-phosphogluconolactonase: Bind_0259, Bind_2543.
3) 6-Phospho-D-gluconate => D-Ribulose 5-phosphate. 6-Phospho-D-gluconate + NADP+ <=> D-Ribulose 5-phosphate + CO2 + NADPH + H+ (R01528, EC 1.1.1.44). Catalysed by 6-phosphogluconate dehydrogenase: Bind_0459. Alternatively: 6-Phospho-D-gluconate + NAD+ <=> D-Ribulose 5-phosphate + CO2 + NADH + H+ (R10221, EC 1.1.1.343). Catalysed by 6-phosphogluconate dehydrogenase: Bind_0459.
4) D-Ribulose 5-phosphate <=> D-Xylulose 5-phosphate (R01529, EC 5.1.3.1). Catalysed by ribulose-phosphate 3-epimerase: Bind_1024.
5) From the product of step 3: D-Ribulose 5-phosphate <=> D-Ribose 5-phosphate. D-Ribose 5-phosphate <=> D-Ribulose 5-phosphate (R01056, EC 5.3.1.6). Catalysed by ribose 5-phosphate isomerase A: Bind_0879.
6) D-Ribose 5-phosphate + D-Xylulose 5-phosphate <=> Sedoheptulose 7-phosphate + D-Glyceraldehyde 3-phosphate. Sedoheptulose 7-phosphate + D-Glyceraldehyde 3-phosphate <=> D-Ribose 5-phosphate + D-Xylulose 5-phosphate (R01641, EC 2.2.1.1). Catalysed by transketolase: Bind_0460, Bind_3805.
7) Sedoheptulose 7-phosphate + D-Glyceraldehyde 3-phosphate <=> D-Erythrose 4-phosphate + D-Fructose 6-phosphate (R08575, EC 2.2.1.2). Catalysed by transaldolase: Bind_3234, Bind_3806.
8) D-Erythrose 4-phosphate + D-Xylulose 5-phosphate <=> D-Fructose 6-phosphate + D-Glyceraldehyde 3-phosphate. D-Fructose 6-phosphate + D-Glyceraldehyde 3-phosphate <=> D-Erythrose 4-phosphate + D-Xylulose 5-phosphate (R01067, EC 2.2.1.1). Catalysed by transketolase: Bind_0460, Bind_3805.
9) D-Fructose 6-phosphate <=> alpha-D-Glucose 6-phosphate. alpha-D-Glucose 6-phosphate <=> D-Fructose 6-phosphate (R13199, EC 5.3.1.9). Catalysed by glucose-6-phosphate isomerase: Bind_2735.
10) alpha-D-Glucose 6-phosphate <=> beta-D-Glucose 6-phosphate (R02739, EC 5.3.1.9). Catalysed by glucose-6-phosphate isomerase: Bind_2735.

Reaction sequence 2
1) Acetyl-CoA + Oxaloacetate <=> Citrate. Citrate + CoA <=> Acetyl-CoA + H2O + Oxaloacetate (R00351, EC 2.3.3.1). Catalysed by citrate synthase: Bind_1409, Bind_2580.
2) Citrate => Isocitrate. Citrate <=> cis-Aconitate + H2O (R01325, EC 4.2.1.3). Catalysed by aconitate hydratase A / 2-methylisocitrate dehydratase: Bind_0908, Bind_1181. Then: Isocitrate <=> cis-Aconitate + H2O (R01900, EC 4.2.1.3). Catalysed by aconitate hydratase A / 2-methylisocitrate dehydratase: Bind_0908, Bind_1181. Alternatively: Citrate <=> Isocitrate (R01324, EC 4.2.1.3). Catalysed by aconitate hydratase A / 2-methylisocitrate dehydratase: Bind_0908, Bind_1181.
3) Isocitrate => 2-Oxoglutarate. Isocitrate + NADP+ <=> Oxalosuccinate + NADPH + H+ (R01899, EC 1.1.1.42). Catalysed by isocitrate dehydrogenase: Bind_1133, Bind_2545. Then: Oxalosuccinate <=> 2-Oxoglutarate + CO2 (R00268, EC 1.1.1.42). Catalysed by isocitrate dehydrogenase: Bind_1133, Bind_2545. Alternatively: Isocitrate + NADP+ <=> 2-Oxoglutarate + CO2 + NADPH + H+ (R00267, EC 1.1.1.42). Catalysed by isocitrate dehydrogenase: Bind_1133, Bind_2545.
4) 2-Oxoglutarate + Enzyme N6-(lipoyl)lysine => [Dihydrolipoyllysine-residue succinyltransferase] S-succinyldihydrolipoyllysine. 2-Oxoglutarate + Thiamin diphosphate <=> 3-Carboxy-1-hydroxypropyl-ThPP + CO2 (R00621, EC 1.2.4.2). Catalysed by 2-oxoglutarate dehydrogenase E1 component: Bind_3607. Then: 3-Carboxy-1-hydroxypropyl-ThPP + Enzyme N6-(lipoyl)lysine <=> [Dihydrolipoyllysine-residue succinyltransferase] S-succinyldihydrolipoyllysine + Thiamin diphosphate (R03316, EC 1.2.4.2). Catalysed by 2-oxoglutarate dehydrogenase E1 component: Bind_3607. Alternatively: 2-Oxoglutarate + Enzyme N6-(lipoyl)lysine <=> [Dihydrolipoyllysine-residue succinyltransferase] S-succinyldihydrolipoyllysine + CO2 (R01700, EC 1.2.4.2). Catalysed by 2-oxoglutarate dehydrogenase E1 component: Bind_3607.
5) [Dihydrolipoyllysine-residue succinyltransferase] S-succinyldihydrolipoyllysine => Succinyl-CoA + Enzyme N6-(dihydrolipoyl)lysine. Succinyl-CoA + Enzyme N6-(dihydrolipoyl)lysine <=> CoA + [Dihydrolipoyllysine-residue succinyltransferase] S-succinyldihydrolipoyllysine (R02570, EC 2.3.1.61). Catalysed by 2-oxoglutarate dehydrogenase E2 component (dihydrolipoamide succinyltransferase): Bind_3608.
6) Enzyme N6-(dihydrolipoyl)lysine => Enzyme N6-(lipoyl)lysine. Enzyme N6-(dihydrolipoyl)lysine + NAD+ <=> Enzyme N6-(lipoyl)lysine + NADH + H+ (R07618, EC 1.8.1.4). Catalysed by dihydrolipoyl dehydrogenase: Bind_1508, Bind_3609.
7) Succinyl-CoA <=> Succinate. ATP + Succinate + CoA <=> ADP + Orthophosphate + Succinyl-CoA (R00405, EC 6.2.1.5). Catalysed by succinyl-CoA synthetase alpha subunit: Bind_3606; succinyl-CoA synthetase beta subunit: Bind_3605. Alternatively: Succinyl-CoA + Acetate <=> Acetyl-CoA + Succinate (R10343, EC 2.8.3.18). Catalysed by succinyl-CoA:acetate CoA-transferase: Bind_0767.
8) Succinate <=> Fumarate. Quinone + Succinate <=> Hydroquinone + Fumarate (R02164, EC 1.3.5.1). Catalysed by succinate dehydrogenase flavoprotein subunit: Bind_2749; succinate dehydrogenase iron-sulfur subunit: Bind_2747; succinate dehydrogenase cytochrome b subunit: Bind_2751; succinate dehydrogenase membrane anchor subunit: Bind_2750.
9) Fumarate <=> (S)-Malate. (S)-Malate <=> Fumarate + H2O (R01082, EC 4.2.1.2). Catalysed by fumarate hydratase, class I: Bind_2916; fumarate hydratase, class II: Bind_3242.
10) (S)-Malate <=> Oxaloacetate. (S)-Malate + NAD+ <=> Oxaloacetate + NADH + H+ (R00342, EC 1.1.1.37). Catalysed by malate dehydrogenase: Bind_3604.

Reaction sequence 3
1) Glycerone phosphate <=> D-Glyceraldehyde 3-phosphate. D-Glyceraldehyde 3-phosphate <=> Glycerone phosphate (R01015, EC 5.3.1.1). Catalysed by triosephosphate isomerase (TIM): Bind_1450.
2) D-Glyceraldehyde 3-phosphate <=> 3-Phospho-D-glyceroyl phosphate. D-Glyceraldehyde 3-phosphate + Orthophosphate + NAD+ <=> 3-Phospho-D-glyceroyl phosphate + NADH + H+ (R01061, EC 1.2.1.12). Catalysed by glyceraldehyde 3-phosphate dehydrogenase (phosphorylating): Bind_3468.
3) 3-Phospho-D-glyceroyl phosphate <=> 3-Phospho-D-glycerate. ATP + 3-Phospho-D-glycerate <=> ADP + 3-Phospho-D-glyceroyl phosphate (R01512, EC 2.7.2.3). Catalysed by phosphoglycerate kinase: Bind_3467.
4) 3-Phospho-D-glycerate <=> 2-Phospho-D-glycerate. 2-Phospho-D-glycerate <=> 3-Phospho-D-glycerate (R01518, EC 5.4.2.11). Catalysed by 2,3-bisphosphoglycerate-dependent phosphoglycerate mutase: Bind_0494.
5) 2-Phospho-D-glycerate <=> Phosphoenolpyruvate. 2-Phospho-D-glycerate <=> Phosphoenolpyruvate + H2O (R00658, EC 4.2.1.11). Catalysed by enolase 1/2/3: Bind_1466.
6) Phosphoenolpyruvate => Pyruvate. ATP + Pyruvate <=> ADP + Phosphoenolpyruvate (R00200, EC 2.7.1.40). Catalysed by pyruvate kinase: Bind_0630, Bind_1864, Bind_2858.

Reaction sequence 4
1) Acetyl-CoA + Oxaloacetate <=> Citrate. Reaction R00351 (Bind_1409, Bind_2580), as in step 1 of reaction sequence 2.
2) Citrate => cis-Aconitate. Reaction R01325 (Bind_0908, Bind_1181), as in step 2 of reaction sequence 2.
3) cis-Aconitate => Isocitrate. Reaction R01900 (Bind_0908, Bind_1181), as in step 2 of reaction sequence 2.
4) Isocitrate => Glyoxylate. Isocitrate <=> Succinate + Glyoxylate (R00479, EC 4.1.3.1). Catalysed by isocitrate/methylisocitrate lyase: Bind_0047.
5) Acetyl-CoA + Glyoxylate <=> (S)-Malate. (S)-Malate + CoA <=> Acetyl-CoA + H2O + Glyoxylate (R00472, EC 2.3.3.9). Catalysed by malate synthase: Bind_1885, Bind_1898.
6) (S)-Malate <=> Oxaloacetate. Reaction R00342 (Bind_3604), as in step 10 of reaction sequence 2.

Reaction sequence 5
1) beta-D-Glucose 6-phosphate => D-Glucono-1,5-lactone 6-phosphate. Reaction R02736 (Bind_0458, Bind_2867), as in step 1 of reaction sequence 1.
2) D-Glucono-1,5-lactone 6-phosphate => 6-Phospho-D-gluconate. Reaction R02035 (Bind_0456, Bind_0259, Bind_2543), as in step 2 of reaction sequence 1.
3) 6-Phospho-D-gluconate => 2-Dehydro-3-deoxy-6-phospho-D-gluconate. 6-Phospho-D-gluconate <=> 2-Dehydro-3-deoxy-6-phospho-D-gluconate + H2O (R02036, EC 4.2.1.12). Catalysed by phosphogluconate dehydratase: Bind_2868.
4) 2-Dehydro-3-deoxy-6-phospho-D-gluconate <=> D-Glyceraldehyde 3-phosphate + Pyruvate (R05605, EC 4.1.2.14). Catalysed by 2-dehydro-3-deoxyphosphogluconate aldolase / (4S)-4-hydroxy-2-oxoglutarate aldolase: Bind_0629, Bind_2869.

Reaction sequence 6
1) Glycine + Lipoylprotein <=> [Protein]-S8-aminomethyldihydrolipoyllysine + CO2 (R03425, EC 1.4.4.2). Catalysed by glycine cleavage system P protein (glycine dehydrogenase) subunit 1: Bind_0735; glycine cleavage system P protein (glycine dehydrogenase) subunit 2: Bind_0736.
2) [Protein]-S8-aminomethyldihydrolipoyllysine + Tetrahydrofolate <=> Dihydrolipoylprotein + 5,10-Methylenetetrahydrofolate + Ammonia (R04125, EC 2.1.2.10). Catalysed by glycine cleavage system T protein (aminomethyltransferase): Bind_0733.
3) Dihydrolipoylprotein => Lipoylprotein. Dihydrolipoylprotein + NAD+ <=> Lipoylprotein + NADH + H+ (R03815, EC 1.8.1.4). Catalysed by dihydrolipoyl dehydrogenase: Bind_1508, Bind_3609.
4) From the substrate of step 2: Glycine + Tetrahydrofolate => Ammonia + 5,10-Methylenetetrahydrofolate. Glycine + Tetrahydrofolate + NAD+ <=> 5,10-Methylenetetrahydrofolate + Ammonia + CO2 + NADH + H+ (R01221, EC 1.4.1.27). Catalysed by glycine cleavage system P protein (glycine dehydrogenase) subunit 1: Bind_0735; glycine cleavage system P protein (glycine dehydrogenase) subunit 2: Bind_0736; dihydrolipoyl dehydrogenase: Bind_1508, Bind_3609; glycine cleavage system T protein (aminomethyltransferase): Bind_0733; glycine cleavage system H protein: Bind_0734.

Reaction sequence 7
1) 3-Phospho-D-glycerate => 3-Phosphonooxypyruvate. 3-Phospho-D-glycerate + NAD+ <=> 3-Phosphonooxypyruvate + NADH + H+ (R01513, EC 1.1.1.95). Catalysed by D-3-phosphoglycerate dehydrogenase / 2-oxoglutarate reductase: Bind_1269, Bind_2829.
2) 3-Phosphonooxypyruvate => O-Phospho-L-serine. O-Phospho-L-serine + 2-Oxoglutarate <=> 3-Phosphonooxypyruvate + L-Glutamate (R04173, EC 2.6.1.52). Catalysed by phosphoserine aminotransferase: Bind_1270.
3) O-Phospho-L-serine => L-Serine. O-Phospho-L-serine + H2O <=> L-Serine + Orthophosphate (R00582, EC 3.1.3.3). Catalysed by phosphoserine phosphatase: Bind_3139.

Reaction sequence 8
1) Propanoyl-CoA => (S)-Methylmalonyl-CoA. ATP + Propanoyl-CoA + HCO3- <=> ADP + Orthophosphate + (S)-Methylmalonyl-CoA (R01859, EC 6.4.1.3). Catalysed by propionyl-CoA carboxylase alpha subunit: Bind_1318; propionyl-CoA carboxylase beta subunit: Bind_1317.
2) (S)-Methylmalonyl-CoA => (R)-Methylmalonyl-CoA. (R)-Methylmalonyl-CoA <=> (S)-Methylmalonyl-CoA (R02765, EC 5.1.99.1). Catalysed by methylmalonyl-CoA/ethylmalonyl-CoA epimerase: Bind_2198.
3) (R)-Methylmalonyl-CoA <=> Succinyl-CoA (R00833, EC 5.4.99.2). Catalysed by methylmalonyl-CoA mutase: Bind_2199, Bind_2200.

Reaction sequence 9
1) L-Serine => O-Acetyl-L-serine. L-Serine + Acetyl-CoA <=> O-Acetyl-L-serine + CoA (R00586, EC 2.3.1.30). Catalysed by serine O-acetyltransferase: Bind_0211, Bind_0926.
2) O-Acetyl-L-serine + Hydrogen sulfide => L-Cysteine. O-Acetyl-L-serine + Hydrogen sulfide <=> L-Cysteine + Acetate (R00897, EC 2.5.1.47). Catalysed by cysteine synthase: Bind_0213, Bind_1220.

Reaction sequence 10
1) Acetyl-CoA <=> Acetyl phosphate. Acetyl-CoA + Orthophosphate <=> CoA + Acetyl phosphate (R00230, EC 2.3.1.8). Catalysed by phosphate acetyltransferase: Bind_0200, Bind_2202, Bind_2453.
2) Acetyl phosphate <=> Acetate. ATP + Acetate <=> ADP + Acetyl phosphate (R00315, EC 2.7.2.1). Catalysed by acetate kinase: Bind_0199.

Reaction sequence 11
1) (S)-Malate <=> Pyruvate + CO2. (S)-Malate + NADP+ <=> Pyruvate + CO2 + NADPH + H+ (R00216, EC 1.1.1.40). Catalysed by malate dehydrogenase (oxaloacetate-decarboxylating)(NADP+): Bind_2063.
2) Pyruvate => Phosphoenolpyruvate. ATP + Pyruvate + Orthophosphate <=> AMP + Phosphoenolpyruvate + Diphosphate (R00206, EC 2.7.9.1). Catalysed by pyruvate, orthophosphate dikinase: Bind_1809, Bind_3095.

Reaction sequence 12 (genes listed for only part of it)
1) CO2 + D-Ribulose 1,5-bisphosphate => 3-Phospho-D-glycerate. Reaction R00024. No gene is listed for this step.
2) 3-Phospho-D-glycerate <=> 3-Phospho-D-glyceroyl phosphate. Reaction R01512 (Bind_3467), as in step 3 of reaction sequence 3.
3) 3-Phospho-D-glyceroyl phosphate <=> D-Glyceraldehyde 3-phosphate. Reaction R01061 (Bind_3468), as in step 2 of reaction sequence 3.
4) D-Glyceraldehyde 3-phosphate <=> Glycerone phosphate. Reaction R01015 (Bind_1450), as in step 1 of reaction sequence 3.
5) D-Glyceraldehyde 3-phosphate + Glycerone phosphate <=> D-Fructose 1,6-bisphosphate. D-Fructose 1,6-bisphosphate <=> Glycerone phosphate + D-Glyceraldehyde 3-phosphate (R01068, EC 4.1.2.13). Catalysed by fructose-bisphosphate aldolase, class I: Bind_3466.
6) D-Fructose 1,6-bisphosphate => D-Fructose 6-phosphate. D-Fructose 1,6-bisphosphate + H2O <=> D-Fructose 6-phosphate + Orthophosphate (R00762, EC 3.1.3.11). Catalysed by fructose-1,6-bisphosphatase II / sedoheptulose-1,7-bisphosphatase: Bind_1388.
7) D-Fructose 6-phosphate + D-Glyceraldehyde 3-phosphate <=> D-Erythrose 4-phosphate + D-Xylulose 5-phosphate. Reaction R01067 (Bind_0460, Bind_3805), as in step 8 of reaction sequence 1.
8) D-Erythrose 4-phosphate + Glycerone phosphate => Sedoheptulose 1,7-bisphosphate. Sedoheptulose 1,7-bisphosphate <=> Glycerone phosphate + D-Erythrose 4-phosphate (R01829, EC 4.1.2.13). Catalysed by fructose-bisphosphate aldolase, class I: Bind_3466.
9) From the product of step 7: D-Erythrose 4-phosphate + D-Fructose 6-phosphate <=> Sedoheptulose 7-phosphate + D-Glyceraldehyde 3-phosphate. Reaction R08575 (Bind_3234, Bind_3806), as in step 7 of reaction sequence 1.
10) From the product of step 8: Sedoheptulose 1,7-bisphosphate => Sedoheptulose 7-phosphate. Sedoheptulose 1,7-bisphosphate + H2O <=> Sedoheptulose 7-phosphate + Orthophosphate (R01845, EC 3.1.3.11, 3.1.3.37). Catalysed by fructose-1,6-bisphosphatase II / sedoheptulose-1,7-bisphosphatase: Bind_1388.
11) Sedoheptulose 7-phosphate + D-Glyceraldehyde 3-phosphate <=> D-Ribose 5-phosphate + D-Xylulose 5-phosphate. Reaction R01641 (Bind_0460, Bind_3805), as in step 6 of reaction sequence 1.
12) D-Ribose 5-phosphate <=> D-Ribulose 5-phosphate. Reaction R01056 (Bind_0879), as in step 5 of reaction sequence 1.
13) From the product of step 11: D-Xylulose 5-phosphate <=> D-Ribulose 5-phosphate. Reaction R01529 (Bind_1024), as in step 4 of reaction sequence 1.
14) D-Ribulose 5-phosphate => D-Ribulose 1,5-bisphosphate. Reaction R01523. No gene is listed for this step.

Reaction sequence 13 (genes listed for only part of it)
1) Glycine => L-Serine. 5,10-Methylenetetrahydrofolate + Glycine + H2O <=> Tetrahydrofolate + L-Serine (R00945, EC 2.1.2.1). Catalysed by glycine hydroxymethyltransferase: Bind_1225.
2) L-Serine => Hydroxypyruvate. L-Serine + Glyoxylate <=> Hydroxypyruvate + Glycine (R00588, EC 2.6.1.45). Catalysed by alanine-glyoxylate transaminase / serine-glyoxylate transaminase / serine-pyruvate transaminase: Bind_3524.
3) Hydroxypyruvate => D-Glycerate. Reaction R01388. No gene is listed for this step.
4) D-Glycerate => 2-Phospho-D-glycerate. D-Glycerate + ATP <=> 2-Phospho-D-glycerate + ADP (R08572, EC 2.7.1.165). Catalysed by glycerate 2-kinase: Bind_1721, Bind_2209.
5) 2-Phospho-D-glycerate <=> Phosphoenolpyruvate. Reaction R00658 (Bind_1466), as in step 5 of reaction sequence 3.
6) Phosphoenolpyruvate => Oxaloacetate. Orthophosphate + Oxaloacetate <=> H2O + Phosphoenolpyruvate + CO2 (R00345, EC 4.1.1.31). Catalysed by phosphoenolpyruvate carboxylase: Bind_0138.
7) Oxaloacetate <=> (S)-Malate. Reaction R00342 (Bind_3604), as in step 10 of reaction sequence 2.
8) (S)-Malate => L-Malyl-CoA. Reaction R01256. No gene is listed for this step.
9) L-Malyl-CoA <=> Glyoxylate. Reaction R00473. No gene is listed for this step.
10) Glyoxylate => Glycine. Reaction R00588 (Bind_3524), as in step 2 of reaction sequence 13.

Further reactions
  Acetyl-CoA => Malonyl-CoA. ATP + Acetyl-CoA + HCO3- <=> ADP + Orthophosphate + Malonyl-CoA (R00742, EC 6.4.1.2). Catalysed by acetyl-CoA carboxylase, biotin carboxylase subunit: Bind_1338, Bind_3891; acetyl-CoA carboxylase carboxyl transferase subunit alpha: Bind_2918; acetyl-CoA carboxylase carboxyl transferase subunit beta: Bind_1987; acetyl-CoA carboxylase biotin carboxyl carrier protein: Bind_1339.
  (S)-3-Hydroxybutanoyl-CoA <=> Acetoacetyl-CoA. (S)-3-Hydroxybutanoyl-CoA + NAD+ <=> Acetoacetyl-CoA + NADH + H+ (R01975, EC 1.1.1.35). Catalysed by 3-hydroxyacyl-CoA dehydrogenase: Bind_1755, Bind_3269.
  Acetoacetyl-CoA <=> Acetyl-CoA. 2 Acetyl-CoA <=> CoA + Acetoacetyl-CoA (R00238, EC 2.3.1.9). Catalysed by acetyl-CoA C-acetyltransferase: Bind_0427, Bind_3058.
  Acetoacetyl-CoA <=> (R)-3-Hydroxybutanoyl-CoA. (R)-3-Hydroxybutanoyl-CoA + NADP+ <=> Acetoacetyl-CoA + NADPH + H+ (R01977, EC 1.1.1.36). Catalysed by acetoacetyl-CoA reductase: Bind_0426.
  (2S)-Ethylmalonyl-CoA <=> (2R)-Ethylmalonyl-CoA (R09979, EC 5.1.99.1). Catalysed by methylmalonyl-CoA/ethylmalonyl-CoA epimerase: Bind_2198.
  alpha-D-Glucose => alpha-D-Glucose 6-phosphate. ATP + alpha-D-Glucose <=> ADP + alpha-D-Glucose 6-phosphate (R01786, EC 2.7.1.2). Catalysed by glucokinase: Bind_2915, Bind_3293.
  Hydrogen peroxide => Oxygen. 2 Hydrogen peroxide <=> Oxygen + 2 H2O (R00009, EC 1.11.1.6). Catalysed by catalase: Bind_1271, Bind_3566.
  Glyoxylate + L-Glutamate => 2-Oxoglutarate + Glycine. Glycine + 2-Oxoglutarate <=> Glyoxylate + L-Glutamate (R00372, EC 2.6.1.44). Catalysed by alanine-glyoxylate transaminase / serine-glyoxylate transaminase / serine-pyruvate transaminase: Bind_3524.
  Glyoxylate => Glycine. L-Alanine + Glyoxylate <=> Pyruvate + Glycine (R00369, EC 2.6.1.44). Catalysed by alanine-glyoxylate transaminase / serine-glyoxylate transaminase / serine-pyruvate transaminase: Bind_3524.
  Acetate => Acetyl-CoA. ATP + Acetate + CoA <=> AMP + Diphosphate + Acetyl-CoA (R00235, EC 6.2.1.1). Catalysed by acetyl-CoA synthetase: Bind_0053.
  Formate + Tetrahydrofolate => 10-Formyltetrahydrofolate. Tetrahydrofolate + Formate + ATP <=> ADP + Orthophosphate + 10-Formyltetrahydrofolate (R00943, EC 6.3.4.3). Catalysed by formate--tetrahydrofolate ligase: Bind_1654.
  10-Formyltetrahydrofolate => 5,10-Methenyltetrahydrofolate. 5,10-Methenyltetrahydrofolate + H2O <=> 10-Formyltetrahydrofolate + H+ (R01655, EC 3.5.4.9). Catalysed by methylenetetrahydrofolate dehydrogenase (NADP+) / methenyltetrahydrofolate cyclohydrolase: Bind_0805.
  5,10-Methenyltetrahydrofolate => 5,10-Methylenetetrahydrofolate. 5,10-Methylenetetrahydrofolate + NADP+ <=> 5,10-Methenyltetrahydrofolate + NADPH (R01220, EC 1.5.1.5). Catalysed by methylenetetrahydrofolate dehydrogenase (NADP+) / methenyltetrahydrofolate cyclohydrolase: Bind_0805.
  5,10-Methylenetetrahydrofolate => 5-Methyltetrahydrofolate. 5-Methyltetrahydrofolate + NAD+ <=> 5,10-Methylenetetrahydrofolate + NADH + H+ (R07168, EC 1.5.1.54). Catalysed by methylenetetrahydrofolate reductase (NADH): Bind_1122.
  3-Oxopropanoate => Acetyl-CoA. 3-Oxopropanoate + CoA + NAD+ <=> Acetyl-CoA + CO2 + NADH + H+ (R00705, EC 1.2.1.18, 1.2.1.27). Catalysed by malonate-semialdehyde dehydrogenase (acetylating) / methylmalonate-semialdehyde dehydrogenase: Bind_0175, Bind_0618.
  3-Oxopropanoate => Acetyl-CoA. 3-Oxopropanoate + CoA + NADP+ <=> Acetyl-CoA + CO2 + NADPH + H+ (R00706, EC 1.2.1.18). Catalysed by malonate-semialdehyde dehydrogenase (acetylating) / methylmalonate-semialdehyde dehydrogenase: Bind_0175, Bind_0618.
  2-Dehydro-3-deoxy-D-gluconate => 2-Dehydro-3-deoxy-6-phospho-D-gluconate. ATP + 2-Dehydro-3-deoxy-D-gluconate <=> ADP + 2-Dehydro-3-deoxy-6-phospho-D-gluconate (R01541, EC 2.7.1.45). Catalysed by 2-dehydro-3-deoxygluconokinase: Bind_2876.
  D-Ribose 5-phosphate <=> 5-Phospho-alpha-D-ribose 1-diphosphate. ATP + D-Ribose 5-phosphate <=> AMP + 5-Phospho-alpha-D-ribose 1-diphosphate (R01049, EC 2.7.6.1). Catalysed by ribose-phosphate pyrophosphokinase: Bind_1709.
  (Z)-But-2-ene-1,2,3-tricarboxylate <=> (2S,3R)-3-Hydroxybutane-1,2,3-tricarboxylate. (2S,3R)-3-Hydroxybutane-1,2,3-tricarboxylate <=> (Z)-But-2-ene-1,2,3-tricarboxylate + H2O (R04425, EC 4.2.1.99). Catalysed by aconitate hydratase A / 2-methylisocitrate dehydratase: Bind_0908, Bind_1181.
  Pyruvate => Acetyl-CoA. Pyruvate + CoA + NAD+ <=> Acetyl-CoA + CO2 + NADH + H+ (R00209, EC 1.2.1.104). Catalysed by pyruvate dehydrogenase E1 component subunit alpha: Bind_1505; pyruvate dehydrogenase E1 component subunit beta: Bind_1506; pyruvate dehydrogenase E1 component: Bind_1529; dihydrolipoyl dehydrogenase: Bind_1508, Bind_3609; pyruvate dehydrogenase E2 component (dihydrolipoyllysine-residue acetyltransferase): Bind_0119, Bind_1507.
  (S)-3-Hydroxybutanoyl-CoA <=> Acetoacetyl-CoA. (S)-3-Hydroxybutanoyl-CoA + NADP+ <=> Acetoacetyl-CoA + NADPH + H+ (R01976, EC 1.1.1.157). Catalysed by 3-hydroxybutyryl-CoA dehydrogenase: Bind_3102.
  D-Glyceraldehyde 3-phosphate => 3-Phospho-D-glycerate. D-Glyceraldehyde 3-phosphate + NADP+ + H2O <=> 3-Phospho-D-glycerate + NADPH + H+ (R01058, EC 1.2.1.9). Catalysed by glyceraldehyde-3-phosphate dehydrogenase (NADP+): Bind_2859.
  2-Oxoglutarate => Succinyl-CoA. 2-Oxoglutarate + CoA + NAD+ <=> Succinyl-CoA + CO2 + NADH + H+ (R08549, EC 1.2.1.105). Catalysed by 2-oxoglutarate dehydrogenase E1 component: Bind_3607; dihydrolipoyl dehydrogenase: Bind_1508, Bind_3609; 2-oxoglutarate dehydrogenase E2 component (dihydrolipoamide succinyltransferase): Bind_3608.
  alpha-D-Glucose 6-phosphate <=> beta-D-Fructose 6-phosphate (R02740, EC 5.3.1.9). Catalysed by glucose-6-phosphate isomerase: Bind_2735.
  L-Serine => Ammonia + Pyruvate. L-Serine <=> Pyruvate + Ammonia (R00220, EC 4.3.1.19). Catalysed by threonine dehydratase: Bind_3226.
  Formate => CO2. Formate + NAD+ <=> H+ + CO2 + NADH (R00519, EC 1.17.1.9). Catalysed by formate dehydrogenase major subunit: Bind_0990; formate dehydrogenase iron-sulfur subunit: Bind_0989; formate dehydrogenase subunit delta: Bind_0991; formate dehydrogenase subunit gamma: Bind_0988.
  D-Gluconic acid => 6-Phospho-D-gluconate. ATP + D-Gluconic acid <=> ADP + 6-Phospho-D-gluconate (R01737, EC 2.7.1.12). Catalysed by gluconokinase: Bind_0625, Bind_3045.
  Formaldehyde => Formate. S-Formylglutathione + H2O <=> Formate + Glutathione (R00527, EC 3.1.2.12). Catalysed by S-formylglutathione hydrolase: Bind_2496.
  Formaldehyde => Formate. S-(Hydroxymethyl)glutathione + NAD+ <=> S-Formylglutathione + NADH + H+ (R06983, EC 1.1.1.284). Catalysed by S-(hydroxymethyl)glutathione dehydrogenase / alcohol dehydrogenase: Bind_2495.
  Formamide => Formate + Ammonia. Formamide + H2O <=> Formate + Ammonia (R00524, EC 3.5.1.49). Catalysed by formamidase: Bind_0981.
  D-Glucono-1,5-lactone => D-Gluconic acid. D-Glucono-1,5-lactone + H2O <=> D-Gluconic acid (R01519, EC 3.1.1.17). Catalysed by gluconolactonase: Bind_3069.

Name of this pathway: Carbon metabolism - Beijerinckia indica
KEGG pathway bid01200
Class: Pathway map

Carbon metabolism is the most basic aspect of life. This map presents an overall view of central carbon metabolism, where the number of carbons is shown for each compound denoted by a circle, excluding a cofactor (CoA, CoM, THF, or THMPT) that is replaced by an asterisk. The map contains carbon utilization pathways of glycolysis (map00010), pentose phosphate pathway (map00030), and citrate cycle (map00020), and six known carbon fixation pathways (map00710 and map00720) as well as some pathways of methane metabolism (map00680). The six carbon fixation pathways are: (1) reductive pentose phosphate cycle (Calvin cycle) in plants and cyanobacteria that perform oxygenic photosynthesis, (2) reductive citrate cycle in photosynthetic green sulfur bacteria and some chemolithoautotrophs, (3) 3-hydroxypropionate bi-cycle in photosynthetic green nonsulfur bacteria, two variants of 4-hydroxybutyrate pathways in Crenarchaeota called (4) hydroxypropionate-hydroxybutyrate cycle and (5) dicarboxylate-hydroxybutyrate cycle, and (6) reductive acetyl-CoA pathway in methanogenic bacteria.

Modules complete in this genome
  Serine biosynthesis, glycerate-3P => serine (M00020)
  Cysteine biosynthesis, serine => cysteine (M00021)
  Citrate cycle, first carbon oxidation, oxaloacetate => 2-oxoglutarate (M00010)
  Citrate cycle, second carbon oxidation, 2-oxoglutarate => oxaloacetate (M00011)
  Glyoxylate cycle (M00012)
  Glycolysis, core module involving three-carbon compounds (M00002)
  Pentose phosphate pathway (Pentose phosphate cycle) (M00004)
  PRPP biosynthesis, ribose-5P => PRPP (M00005)
  Pentose phosphate pathway, oxidative phase, glucose-6P => ribulose-5P (M00006)
  Pentose phosphate pathway, non-oxidative phase, fructose-6P => ribose-5P (M00007)
  Entner-Doudoroff pathway, glucose-6P => glyceraldehyde-3P + pyruvate (M00008)
  Citrate cycle (TCA cycle, Krebs cycle) (M00009)
  Propanoyl-CoA metabolism, propanoyl-CoA => succinyl-CoA (M00741)
  Glycine cleavage system (M00621)
  Phosphate acetyltransferase-acetate kinase pathway, acetyl-CoA => acetate (M00579)
  CAM (Crassulacean acid metabolism), dark (M00168)
  Pyruvate oxidation, pyruvate => acetyl-CoA (M00307)
  CAM (Crassulacean acid metabolism), light (M00169)
